One subsystem of Gut microbiome atlas model msp_0279, a genome-scale metabolic model of Cloacibacillus porcorum (metagenomic species pangenome msp_0279): 4 reactions.
The model file names no subsystems; reactions are grouped by the subsystem or pathway that their identifiers have in BiGG, VMH, KEGG or MetaCyc, so a group may be only a fragment of its pathway.

1. L-Lysine carboxy-lyase, EC 4.1.1.18
   L-Lysine + H+ => CO2 + Cadaverine  (cytosol)

2. Butanoyl-CoA:acetoacetate CoA-transferase, EC 2.8.3.9
   Butyryl-CoA + Acetoacetate <=> Butyrate + Acetoacetyl-CoA  (cytosol)

3. 4-Trimethylammoniobutanal:NAD+ 1-oxidoreductase, EC 1.2.1.3, 1.2.1.47
   H2O + NAD + 4-Trimethylammoniobutanal => NADH + 2 H+ + gamma-butyrobetaine  (cytosol)

4. D-Lysine:2-oxocarboxylate aminotransferase, EC 2.6.1.21
   D-Lysine + 2-Oxo acid <=> H+ + 2-Oxo-6-aminocaproate + D-Amino acid  (cytosol)

Subsystem: Lysine degradation